# 2-Oxocarboxylic acid metabolism - Subtercola sp. PAMC28395
KEGG pathway subt01210
Organism: Subtercola sp. PAMC28395 (Prokaryotes > Bacteria > Actinomycetota > Subtercola)
The steps and any description are KEGG's general ones. This genome's genes are matched to them by orthology.
Class: Pathway map

2-Oxocarboxylic acids, also called 2-oxo acids and alpha-keto acids, are the most elementary set of metabolites that includes pyruvate (2-oxopropanoate), 2-oxobutanoate, oxaloacetate (2-oxosuccinate) and 2-oxoglutarate. This diagram illustrates the architecture of chain extension and modification reaction modules for 2-oxocarboxylic acids. The chain extension module RM001 is a tricarboxylic pathway where acetyl-CoA derived carbon is used to extend the chain length by one. The chain modification modules RM002 (including RM032) and RM033, together with a reductive amination step (RC00006 or RC00036), generate basic and branched-chain amino acids, respectively. The modification module RM030 is used in the biosynthesis of glucosinolates, a class of plant secondary metabolites, for conversion to oxime followed by addition of thio-glucose moiety. Furthermore, the chain extension from 2-oxoadipate to 2-oxosuberate is followed by coenzyme B biosynthesis in methonogenic archaea.

Valine/isoleucine biosynthesis, pyruvate => valine / 2-oxobutanoate => isoleucine (module M00019, complete in this genome)
(1) Pyruvate => (S)-2-Acetolactate. (S)-2-Acetolactate + CO2 <=> 2 Pyruvate (R00226, EC 2.2.1.6). Catalysed by acetolactate synthase I/II/III large subunit: KPL76_07000; acetolactate synthase I/III small subunit: ilvN (KPL76_07005).
(2) (S)-2-Acetolactate <=> 3-Hydroxy-3-methyl-2-oxobutanoic acid (R05071, EC 1.1.1.86). Catalysed by ketol-acid reductoisomerase: ilvC (KPL76_07010).
(3) 3-Hydroxy-3-methyl-2-oxobutanoic acid => (R)-2,3-Dihydroxy-3-methylbutanoate. (R)-2,3-Dihydroxy-3-methylbutanoate + NADP+ <=> 3-Hydroxy-3-methyl-2-oxobutanoic acid + NADPH + H+ (R04440, EC 1.1.1.86). Catalysed by ketol-acid reductoisomerase: ilvC.
* Alternative to steps 2-3: (S)-2-Acetolactate => (R)-2,3-Dihydroxy-3-methylbutanoate. (R)-2,3-Dihydroxy-3-methylbutanoate + NADP+ <=> (S)-2-Acetolactate + NADPH + H+ (R04439, EC 1.1.1.86). Catalysed by ketol-acid reductoisomerase: ilvC.
(4) (R)-2,3-Dihydroxy-3-methylbutanoate => 3-Methyl-2-oxobutanoic acid. (R)-2,3-Dihydroxy-3-methylbutanoate <=> 3-Methyl-2-oxobutanoic acid + H2O (R04441, EC 4.2.1.9). Catalysed by dihydroxy-acid dehydratase: ilvD (KPL76_06995).
(5) 3-Methyl-2-oxobutanoic acid <=> L-Valine. L-Valine + 2-Oxoglutarate <=> 3-Methyl-2-oxobutanoic acid + L-Glutamate (R01214, EC 2.6.1.42). Catalysed by branched-chain amino acid aminotransferase: KPL76_07050.
(6) New starting compound: 2-Oxobutanoate => (S)-2-Aceto-2-hydroxybutanoate. Pyruvate + 2-Oxobutanoate <=> (S)-2-Aceto-2-hydroxybutanoate + CO2 (R08648, EC 2.2.1.6). Catalysed by acetolactate synthase I/II/III large subunit: KPL76_07000; acetolactate synthase I/III small subunit: ilvN.
(7) (S)-2-Aceto-2-hydroxybutanoate <=> (R)-3-Hydroxy-3-methyl-2-oxopentanoate (R05069, EC 1.1.1.86). Catalysed by ketol-acid reductoisomerase: ilvC.
(8) (R)-3-Hydroxy-3-methyl-2-oxopentanoate => (R)-2,3-Dihydroxy-3-methylpentanoate. (R)-2,3-Dihydroxy-3-methylpentanoate + NADP+ <=> (R)-3-Hydroxy-3-methyl-2-oxopentanoate + NADPH + H+ (R05068, EC 1.1.1.86). Catalysed by ketol-acid reductoisomerase: ilvC.
(9) (R)-2,3-Dihydroxy-3-methylpentanoate => (S)-3-Methyl-2-oxopentanoic acid. (R)-2,3-Dihydroxy-3-methylpentanoate <=> (S)-3-Methyl-2-oxopentanoic acid + H2O (R05070, EC 4.2.1.9). Catalysed by dihydroxy-acid dehydratase: ilvD.
(10) (S)-3-Methyl-2-oxopentanoic acid <=> L-Isoleucine. L-Isoleucine + 2-Oxoglutarate <=> (S)-3-Methyl-2-oxopentanoic acid + L-Glutamate (R02199, EC 2.6.1.42). Catalysed by branched-chain amino acid aminotransferase: KPL76_07050.

Citrate cycle, first carbon oxidation, oxaloacetate => 2-oxoglutarate (module M00010, complete in this genome)
(1) Oxaloacetate + Acetyl-CoA => Citrate. Citrate + CoA <=> Acetyl-CoA + H2O + Oxaloacetate (R00351, EC 2.3.3.1, 2.3.3.5). Catalysed by citrate synthase: KPL76_13545; 2-methylcitrate synthase: KPL76_03330.
(2) Citrate => Isocitrate. Citrate <=> cis-Aconitate + H2O (R01325, EC 4.2.1.3). Catalysed by aconitate hydratase A / 2-methylisocitrate dehydratase: acnA (KPL76_11855). Then: Isocitrate <=> cis-Aconitate + H2O (R01900, EC 4.2.1.3). Catalysed by aconitate hydratase A / 2-methylisocitrate dehydratase: acnA. Alternatively: Citrate <=> Isocitrate (R01324, EC 4.2.1.3). Catalysed by aconitate hydratase A / 2-methylisocitrate dehydratase: acnA.
(3) Isocitrate => 2-Oxoglutarate. Isocitrate + NADP+ <=> Oxalosuccinate + NADPH + H+ (R01899, EC 1.1.1.42). Catalysed by isocitrate dehydrogenase: KPL76_00545. Then: Oxalosuccinate <=> 2-Oxoglutarate + CO2 (R00268, EC 1.1.1.42). Catalysed by isocitrate dehydrogenase: KPL76_00545. Alternatively: Isocitrate + NADP+ <=> 2-Oxoglutarate + CO2 + NADPH + H+ (R00267, EC 1.1.1.42). Catalysed by isocitrate dehydrogenase: KPL76_00545.

Ornithine biosynthesis, glutamate => ornithine (module M00028, complete in this genome)
(1) L-Glutamate => N-Acetyl-L-glutamate. Acetyl-CoA + L-Glutamate <=> CoA + N-Acetyl-L-glutamate (R00259, EC 2.3.1.1). Catalysed by amino-acid N-acetyltransferase: KPL76_01765; glutamate N-acetyltransferase / amino-acid N-acetyltransferase: argJ (KPL76_09880).
(2) N-Acetyl-L-glutamate => N-Acetyl-L-glutamate 5-phosphate. ATP + N-Acetyl-L-glutamate <=> ADP + N-Acetyl-L-glutamate 5-phosphate (R02649, EC 2.7.2.8). Catalysed by acetylglutamate kinase: argB (KPL76_09885).
(3) N-Acetyl-L-glutamate 5-phosphate => N-Acetyl-L-glutamate 5-semialdehyde. N-Acetyl-L-glutamate 5-semialdehyde + Orthophosphate + NADP+ <=> N-Acetyl-L-glutamate 5-phosphate + NADPH + H+ (R03443, EC 1.2.1.38). Catalysed by N-acetyl-gamma-glutamyl-phosphate reductase: argC (KPL76_09875).
(4) N-Acetyl-L-glutamate 5-semialdehyde => N-Acetylornithine. N-Acetylornithine + 2-Oxoglutarate <=> N-Acetyl-L-glutamate 5-semialdehyde + L-Glutamate (R02283, EC 2.6.1.11). Catalysed by acetylornithine/N-succinyldiaminopimelate aminotransferase: KPL76_09890.
(5) N-Acetylornithine => L-Ornithine. N-Acetylornithine + L-Glutamate <=> L-Ornithine + N-Acetyl-L-glutamate (R02282, EC 2.3.1.35). Catalysed by glutamate N-acetyltransferase / amino-acid N-acetyltransferase: argJ.

Leucine biosynthesis, 2-oxoisovalerate => 2-oxoisocaproate (module M00432, complete in this genome)
(1) 3-Methyl-2-oxobutanoic acid + Acetyl-CoA => alpha-Isopropylmalate. alpha-Isopropylmalate + CoA <=> Acetyl-CoA + 3-Methyl-2-oxobutanoic acid + H2O (R01213, EC 2.3.3.13). Catalysed by 2-isopropylmalate synthase: leuA (KPL76_12235).
(2) alpha-Isopropylmalate => (2R,3S)-3-Isopropylmalate. alpha-Isopropylmalate <=> 2-Isopropylmaleate + H2O (R03968, EC 4.2.1.33). Catalysed by 3-isopropylmalate/(R)-2-methylmalate dehydratase large subunit: leuC (KPL76_07955); 3-isopropylmalate/(R)-2-methylmalate dehydratase small subunit: leuD (KPL76_07960). Then: (2R,3S)-3-Isopropylmalate <=> 2-Isopropylmaleate + H2O (R04001, EC 4.2.1.33). Catalysed by 3-isopropylmalate/(R)-2-methylmalate dehydratase large subunit: leuC; 3-isopropylmalate/(R)-2-methylmalate dehydratase small subunit: leuD.
(3) (2R,3S)-3-Isopropylmalate => 4-Methyl-2-oxopentanoate. (2R,3S)-3-Isopropylmalate + NAD+ <=> (2S)-2-Isopropyl-3-oxosuccinate + NADH + H+ (R04426, EC 1.1.1.85). Catalysed by 3-isopropylmalate dehydrogenase: KPL76_07045. Then: 4-Methyl-2-oxopentanoate + CO2 <=> (2S)-2-Isopropyl-3-oxosuccinate (R01652). Non-enzymatic.

Isoleucine biosynthesis, pyruvate => 2-oxobutanoate (module M00535, partly present)
(1) Pyruvate => (R)-2-Methylmalate. Reaction R07399. No gene is listed for this step.
(2) (R)-2-Methylmalate => 2-Methylmaleate. (R)-2-Methylmalate <=> 2-Methylmaleate + H2O (R03896, EC 4.2.1.35). Catalysed by 3-isopropylmalate/(R)-2-methylmalate dehydratase large subunit: leuC; 3-isopropylmalate/(R)-2-methylmalate dehydratase small subunit: leuD.
(3) 2-Methylmaleate => D-erythro-3-Methylmalate. 2-Methylmaleate + H2O <=> D-erythro-3-Methylmalate (R03898, EC 4.2.1.35). Catalysed by 3-isopropylmalate/(R)-2-methylmalate dehydratase large subunit: leuC; 3-isopropylmalate/(R)-2-methylmalate dehydratase small subunit: leuD.
(4) D-erythro-3-Methylmalate => 2-Oxobutanoate. 2-Oxobutanoate + CO2 + NADH + H+ <=> D-erythro-3-Methylmalate + NAD+ (R00994, EC 1.1.1.85). Catalysed by 3-isopropylmalate dehydrogenase: KPL76_07045.

Further reactions
* L-Aspartate => 4-Phospho-L-aspartate. ATP + L-Aspartate <=> ADP + 4-Phospho-L-aspartate (R00480, EC 2.7.2.4). Catalysed by aspartate kinase: KPL76_05695.
* 4-Phospho-L-aspartate => L-Aspartate 4-semialdehyde. L-Aspartate 4-semialdehyde + Orthophosphate + NADP+ <=> 4-Phospho-L-aspartate + NADPH + H+ (R02291, EC 1.2.1.11). Catalysed by aspartate-semialdehyde dehydrogenase: KPL76_05705.
* Links 2-Oxoglutarate + L-Phenylalanine and L-Glutamate + Phenylpyruvate. L-Phenylalanine + 2-Oxoglutarate <=> Phenylpyruvate + L-Glutamate (R00694, EC 2.6.1.1). Catalysed by aspartate aminotransferase: KPL76_02440.
* Links 2-Oxoglutarate + L-Tyrosine and L-Glutamate + 3-(4-Hydroxyphenyl)pyruvate. L-Tyrosine + 2-Oxoglutarate <=> 3-(4-Hydroxyphenyl)pyruvate + L-Glutamate (R00734, EC 2.6.1.1). Catalysed by aspartate aminotransferase: KPL76_02440.
* 2-Oxoglutarate => Succinyl-CoA. 2-Oxoglutarate + CoA + NAD+ <=> Succinyl-CoA + CO2 + NADH + H+ (R08549, EC 1.2.1.105). Catalysed by dihydrolipoyl dehydrogenase: lpdA (KPL76_11950), lpdA (KPL76_13940); multifunctional 2-oxoglutarate metabolism enzyme: KPL76_13080.
* 2-Oxoadipate => Glutaryl-CoA. 2-Oxoadipate + CoA + NAD+ <=> Glutaryl-CoA + CO2 + NADH + H+ (R01933, EC 1.2.1.-). Catalysed by dihydrolipoyl dehydrogenase: lpdA.
* 2-Oxoadipate <=> L-2-Aminoadipate. L-2-Aminoadipate + 2-Oxoglutarate <=> 2-Oxoadipate + L-Glutamate (R01939, EC 2.6.1.39). Catalysed by 2-aminoadipate transaminase: KPL76_04555.
* Pyruvate => Acetyl-CoA. Pyruvate + CoA + NAD+ <=> Acetyl-CoA + CO2 + NADH + H+ (R00209, EC 1.2.1.104). Catalysed by pyruvate dehydrogenase E1 component: aceE (KPL76_12110); dihydrolipoyl dehydrogenase: lpdA; pyruvate dehydrogenase E2 component (dihydrolipoyllysine-residue acetyltransferase): KPL76_03880, sucB (KPL76_11955).
* (S)-2-Acetolactate => (R)-Acetoin. (S)-2-Acetolactate <=> (R)-Acetoin + CO2 (R02948, EC 4.1.1.5). Catalysed by acetolactate decarboxylase: budA (KPL76_09445).
* 3-Methyl-2-oxobutanoic acid => 2-Methylpropanoyl-CoA. 3-Methyl-2-oxobutanoic acid + CoA + NAD+ <=> 2-Methylpropanoyl-CoA + CO2 + NADH + H+ (R01210, EC 1.2.1.25). Catalysed by 2-oxoisovalerate dehydrogenase E1 component subunit alpha: KPL76_04440; 2-oxoisovalerate dehydrogenase E1 component subunit beta: KPL76_04435; dihydrolipoyl dehydrogenase: lpdA; 2-oxoisovalerate dehydrogenase E2 component (dihydrolipoyl transacylase): KPL76_04430; 2-oxoisovalerate dehydrogenase E1 component: KPL76_03885.
* 2-Oxobutanoate <=> (S)-2-Aminobutanoate. (S)-2-Aminobutanoate + 2-Oxoglutarate <=> 2-Oxobutanoate + L-Glutamate (R10991, EC 2.6.1.42). Catalysed by branched-chain amino acid aminotransferase: KPL76_07050.
* (S)-3-Methyl-2-oxopentanoic acid => (S)-2-Methylbutanoyl-CoA. (S)-3-Methyl-2-oxopentanoic acid + CoA + NAD+ <=> (S)-2-Methylbutanoyl-CoA + CO2 + NADH + H+ (R03171, EC 1.2.1.25). Catalysed by 2-oxoisovalerate dehydrogenase E1 component subunit alpha: KPL76_04440; 2-oxoisovalerate dehydrogenase E1 component subunit beta: KPL76_04435; dihydrolipoyl dehydrogenase: lpdA; 2-oxoisovalerate dehydrogenase E2 component (dihydrolipoyl transacylase): KPL76_04430; 2-oxoisovalerate dehydrogenase E1 component: KPL76_03885.
* Oxaloacetate <=> L-Aspartate. L-Aspartate + 2-Oxoglutarate <=> Oxaloacetate + L-Glutamate (R00355, EC 2.6.1.1). Catalysed by aspartate aminotransferase: KPL76_02440.
* alpha-Isopropylmalate => (2R,3S)-3-Isopropylmalate. (2R,3S)-3-Isopropylmalate <=> alpha-Isopropylmalate (R10170, EC 4.2.1.33). Catalysed by 3-isopropylmalate/(R)-2-methylmalate dehydratase large subunit: leuC; 3-isopropylmalate/(R)-2-methylmalate dehydratase small subunit: leuD.
* (2R,3S)-3-Isopropylmalate => 4-Methyl-2-oxopentanoate. (2R,3S)-3-Isopropylmalate + NAD+ <=> 4-Methyl-2-oxopentanoate + CO2 + NADH + H+ (R10052, EC 1.1.1.85). Catalysed by 3-isopropylmalate dehydrogenase: KPL76_07045.
* 4-Methyl-2-oxopentanoate <=> L-Leucine. L-Leucine + 2-Oxoglutarate <=> 4-Methyl-2-oxopentanoate + L-Glutamate (R01090, EC 2.6.1.42). Catalysed by branched-chain amino acid aminotransferase: KPL76_07050.
* 4-Methyl-2-oxopentanoate => 3-Methylbutanoyl-CoA. 4-Methyl-2-oxopentanoate + CoA + NAD+ <=> 3-Methylbutanoyl-CoA + CO2 + NADH + H+ (R01651, EC 1.2.1.25). Catalysed by 2-oxoisovalerate dehydrogenase E1 component subunit alpha: KPL76_04440; 2-oxoisovalerate dehydrogenase E1 component subunit beta: KPL76_04435; dihydrolipoyl dehydrogenase: lpdA; 2-oxoisovalerate dehydrogenase E2 component (dihydrolipoyl transacylase): KPL76_04430; 2-oxoisovalerate dehydrogenase E1 component: KPL76_03885.
* L-Alanine <=> Pyruvate. L-Alanine + Glyoxylate <=> Pyruvate + Glycine (R00369, EC 2.6.1.-). Catalysed by 2-aminoadipate transaminase: KPL76_04555.
* 2-(2'-Methylthio)ethylmalic acid <=> 3-(2'-Methylthio)ethylmalic acid (R08620, EC 4.2.1.170). Catalysed by 3-isopropylmalate/(R)-2-methylmalate dehydratase large subunit: leuC.
* Links 2-Oxo-5-methylthiopentanoic acid and Homomethionine. 2-Oxo-5-methylthiopentanoic acid + L-Amino acid <=> Homomethionine + 2-Oxo acid (R08622, EC 2.6.1.-). Catalysed by branched-chain amino acid aminotransferase: KPL76_07050.
* 2-(3'-Methylthio)propylmalic acid <=> 3-(3'-Methylthio)propylmalic acid (R08624, EC 4.2.1.170). Catalysed by 3-isopropylmalate/(R)-2-methylmalate dehydratase large subunit: leuC.
* Links 2-Oxo-6-methylthiohexanoic acid and Dihomomethionine. 2-Oxo-6-methylthiohexanoic acid + L-Amino acid <=> Dihomomethionine + 2-Oxo acid (R08626, EC 2.6.1.-). Catalysed by branched-chain amino acid aminotransferase: KPL76_07050.
* 2-(4'-Methylthio)butylmalic acid <=> 3-(4'-Methylthio)butylmalic acid (R08628, EC 4.2.1.170). Catalysed by 3-isopropylmalate/(R)-2-methylmalate dehydratase large subunit: leuC.
* 2-(5'-Methylthio)pentylmalic acid <=> 3-(5'-Methylthio)pentylmalic acid (R08634, EC 4.2.1.170). Catalysed by 3-isopropylmalate/(R)-2-methylmalate dehydratase large subunit: leuC.
* 2-(6'-Methylthio)hexylmalic acid <=> 3-(6'-Methylthio)hexylmalic acid (R08641, EC 4.2.1.170). Catalysed by 3-isopropylmalate/(R)-2-methylmalate dehydratase large subunit: leuC.
* 2-(7'-Methylthio)heptylmalic acid <=> 3-(7'-Methylthio)heptylmalic acid (R08645, EC 4.2.1.170). Catalysed by 3-isopropylmalate/(R)-2-methylmalate dehydratase large subunit: leuC.

Modules complete in this genome
* Valine/isoleucine biosynthesis, pyruvate => valine / 2-oxobutanoate => isoleucine (M00019)
* Ornithine biosynthesis, glutamate => ornithine (M00028)
* Citrate cycle, first carbon oxidation, oxaloacetate => 2-oxoglutarate (M00010)
* Citrate cycle, second carbon oxidation, 2-oxoglutarate => oxaloacetate (M00011)
* Leucine biosynthesis, 2-oxoisovalerate => 2-oxoisocaproate (M00432)
* Pyruvate oxidation, pyruvate => acetyl-CoA (M00307)

Related pathways
* Citrate cycle (TCA cycle); Arginine biosynthesis; Alanine, aspartate and glutamate metabolism; Glycine, serine and threonine metabolism; Cysteine and methionine metabolism; Valine, leucine and isoleucine biosynthesis; Lysine biosynthesis; Lysine degradation; Pyruvate metabolism; Propanoate metabolism; Methane metabolism
